Phosphatidylcholine Biosynthesis PC(22:5(4Z,7Z,10Z,13Z,16Z)/16:0) (SMP0150408, PW152077)

Organism: Bos taurus
Category: Metabolite Pathway / Metabolic
Propagated by homology from SMP0014914

Summary
Phosphatidylcholines (PC) are a class of phospholipids that incorporate a phosphocholine headgroup into a diacylglycerol backbone. They are the most abundant phospholipid in eukaryotic cell membranes and has both structural and signalling roles. In eukaryotes, there exist two phosphatidylcholine biosynthesis pathways: the Kennedy pathway and the methylation pathway. The Kennedy pathway begins with the direct phosphorylation of free choline into phosphocholine followed by conversion into CDP-choline and subsequently phosphatidylcholine. It is the major synthesis route in animals. The methylation pathway involves the 3 successive methylations of phosphatidylethanolamine to form phosphatidylcholine. The first reaction of the Kennedy pathway involves the cytosol-localized enzyme choline/ethanolamine kinase catalyzing the conversion of choline into phosphocholine. Second, choline-phosphate cytidylyltransferase, localized to the endoplasmic reticulum membrane, catalyzes the conversion of phosphocholine to CDP-choline. Last, choline/ethanolaminephosphotransferase catalyzes phosphatidylcholine biosynthesis from CDP-choline. It requires either magnesium or manganese ions as cofactors. A parallel Kennedy pathway forms phosphatidylethanolamine from ethanolamine - the only difference being a different enzyme, ethanolamine-phosphate cytidylyltransferase, catalyzing the second step. Phosphatidylethanolamine is also synthesized from phosphatidylserine in the mitochondrial membrane by phosphatidylserine decarboxylase. Phosphatidylethanolamine funnels into the methylation pathway in which phosphatidylethanolamine N-methyltransferase (PEMT) then catalyzes three sequential N-methylation steps to convert phosphatidylethanolamine to phosphatidylcholine. PEMT uses S-adenosyl-L-methionine as a methyl donor.

Reactions among these elements
1. Ethanolamine + Adenosine triphosphate => O-Phosphoethanolamine + Adenosine diphosphate + Hydrogen Ion; catalyst: Choline/ethanolamine kinase
2. Cytidine triphosphate + O-Phosphoethanolamine => Pyrophosphate + CDP-ethanolamine; catalyst: Ethanolamine-phosphate cytidylyltransferase (PCYT2)
3. CDP-ethanolamine + DG(22:5(4Z,7Z,10Z,13Z,16Z)/16:0/0:0) => Cytidine monophosphate + PE(22:5(4Z,7Z,10Z,13Z,16Z)/16:0); catalyst: Choline/ethanolaminephosphotransferase
4. S-Adenosylmethionine + PE(22:5(4Z,7Z,10Z,13Z,16Z)/16:0) => S-Adenosylhomocysteine + PE-NMe(22:5(4Z,7Z,10Z,13Z,16Z)/16:0); catalyst: Phosphatidylethanolamine N-methyltransferase
5. PE-NMe(22:5(4Z,7Z,10Z,13Z,16Z)/16:0) + S-Adenosylmethionine => PE-NMe2(22:5(4Z,7Z,10Z,13Z,16Z)/16:0) + S-Adenosylhomocysteine; catalyst: Phosphatidylethanolamine N-methyltransferase
6. S-Adenosylmethionine + PE-NMe2(22:5(4Z,7Z,10Z,13Z,16Z)/16:0) => S-Adenosylhomocysteine + PC(22:5(4Z,7Z,10Z,13Z,16Z)/16:0); catalyst: Phosphatidylethanolamine N-methyltransferase
7. Choline + Adenosine triphosphate => Phosphorylcholine + Adenosine diphosphate; catalyst: Choline/ethanolamine kinase
8. Phosphorylcholine + Cytidine triphosphate + Hydrogen Ion => CDP-Choline + Pyrophosphate; catalyst: Choline-phosphate cytidylyltransferase (PCYT2)
9. CDP-Choline + DG(22:5(4Z,7Z,10Z,13Z,16Z)/16:0/0:0) => Cytidine monophosphate + Hydrogen Ion + PC(22:5(4Z,7Z,10Z,13Z,16Z)/16:0); catalyst: Choline/ethanolaminephosphotransferase
10. Phosphorylcholine => CDP-Choline; catalyst: Choline-phosphate cytidylyltransferase A (PCYT2)
11. PS(22:5(4Z,7Z,10Z,13Z,16Z)/16:0) => PE(22:5(4Z,7Z,10Z,13Z,16Z)/16:0) + Carbon dioxide; catalyst: Phosphatidylserine decarboxylase

Proteins
Ethanolamine-phosphate cytidylyltransferase (PCYT2, Q5EA75); Phosphatidylethanolamine N-methyltransferase (PEMT, Q7YRH6); Choline-phosphate cytidylyltransferase; Choline/ethanolamine kinase; Choline/EthanolaminePhosphoTransferase

Genes in the diagram
CHKA, CHPT1

Metabolites
Adenosine diphosphate; Adenosine triphosphate; Carbon dioxide; CDP-Choline; CDP-ethanolamine; Choline; Cytidine monophosphate; Cytidine triphosphate; DG(22:5(4Z,7Z,10Z,13Z,16Z)/16:0/0:0); Ethanolamine; Hydrogen Ion; O-Phosphoethanolamine; PC(22:5(4Z,7Z,10Z,13Z,16Z)/16:0); PE(22:5(4Z,7Z,10Z,13Z,16Z)/16:0); PE-NMe(22:5(4Z,7Z,10Z,13Z,16Z)/16:0); PE-NMe2(22:5(4Z,7Z,10Z,13Z,16Z)/16:0); Phosphorylcholine; PS(22:5(4Z,7Z,10Z,13Z,16Z)/16:0); Pyrophosphate; S-Adenosylhomocysteine; S-Adenosylmethionine

References
PMID 16305752, PMID 19393038, PMID 6859873